L-tyrosine biosynthesis I in Brevundimonas naejangsanensis
Subsystem of Brevundimonas-naejangsanensis (paromita98/RECONSTRUCTION-OF-GENOME-SCALE-METABOLIC-MODEL), a genome-scale metabolic model of Brevundimonas naejangsanensis. It holds 3 reactions and 2 genes.

1. L-Tryptophan:2-oxoglutarate aminotransferase, EC 2.6.1.1, 2.6.1.57, 2.6.1.27
   2-Oxoglutarate + L-Tryptophan ⇌ L-Glutamate + Indolepyruvate  (cytosol)
   Genes: NZ_CP032707_1_2413705_2412515
   KEGG R00684; MetaNetX MNXR104947

2. 5-Hydroxy-L-tryptophan:2-oxoglutarate aminotransferase, EC 2.6.1.1, 2.6.1.57, 2.6.1.27
   2-Oxoglutarate + 5-Hydroxy-L-tryptophan ⇌ L-Glutamate + 5-Hydroxyindolepyruvate  (cytosol)
   Genes: NZ_CP032707_1_2413705_2412515
   MetaNetX MNXR107675

3. Chorismate pyruvatemutase, EC 5.4.99.5
   Chorismate → Prephenate  (cytosol)
   Genes: NZ_CP032707_1_2955210_2953897
   KEGG R01715; MetaNetX MNXR96708